Arginine and proline metabolism in Salmonella enterica subsp enterica serovar Heidelberg str SL476
Subsystem of AGORA2 Salmonella enterica subsp enterica serovar Heidelberg str SL476, a genome-scale metabolic model of Salmonella enterica subsp enterica serovar Heidelberg str SL476, version 2.01. It holds 46 reactions and 72 genes.

1. 1-Pyrroline-4-hydroxy-2-carboxylate aminohydrolase (decyclizing) (1P4H2CBXLAH), EC 3.5.4.22
   1-Pyrroline-4-hydroxy-2-carboxylate + H2O + H+ <=> 2,5-Dioxopentanoate + Ammonium  (cytosol)
   Genes: SEHA_RS03020

2. 5-deoxyadenosine nuclosidase (5DOAN)
   5-Deoxyadenosine + H2O => 5-deoxyribose + Adenine  (cytosol)

3. acetylornithine transaminase (ACOTA), EC 2.6.1.11
   N(2)-acetyl-L-ornithine + 2-Oxoglutarate <=> 2-acetamido-5-oxopentanoate + L-glutamate  (cytosol)
   Genes: 454169.8.4227_7.peg

4. glutamate 5-kinase (GLU5K), EC 2.7.2.11
   ATP + L-glutamate => ADP + L-Glutamate 5-phosphate  (cytosol)
   Genes: 454169.8.408.peg

5. Glutamate-5-semialdehyde dehydrogenase, reversible (G5SDr), EC 1.2.1.41
   L-Glutamate 5-phosphate + H+ + NADPH <=> L-Glutamate 5-semialdehyde + NADP+ + phosphate  (cytosol)
   Genes: 454169.8.409.peg

6. ornithine transacetylase (ORNTAC), EC 2.3.1.35
   N(2)-acetyl-L-ornithine + L-glutamate <=> N-acetyl-L-glutamate(2-) + Ornithine  (cytosol)
   Genes: 454169.8.4225_17.peg

7. acetylglutamate kinase (ACGK), EC 2.7.2.8
   N-acetyl-L-glutamate(2-) + ATP => N-acetyl-L-gamma-glutamyl phosphate(3-) + ADP  (cytosol)
   Genes: (SEHA_RS21555 or WP_001068659.1) or (SEHA_RS21555 or WP_001068659.1)

8. L-Arginine:glycine amidinotransferase (ARGAMDTR)
   4-Aminobutanoate + L-arginine <=> 4-Guanidinobutanoate + Ornithine  (cytosol)
   Genes: SEHA_RS13590 or WP_001072435.1 or SEHA_RS21525 or SEHA_RS00590 or WP_000130175.1

9. 4-Guanidinobutanoate amidinohydrolase (4GBTAH)
   4-Guanidinobutanoate + H2O <=> 4-Aminobutanoate + Urea  (cytosol)
   Genes: SEHA_RS17695 or WP_001180691.1

10. Adenosylmethionine Decarboxylase (ADMDC), EC 4.1.1.50
   S-Adenosyl-L-methionine + H+ => S-Adenosylmethioninamine + CO2  (cytosol)
   Genes: SEHA_RS01425

11. allophanate hydrolase (ALPHNH), EC 3.5.1.54
   Allophanate + H2O + 3 H+ => 2 CO2 + 2 Ammonium  (cytosol)
   Genes: SEHA_RS04510 and SEHA_RS04505

12. amidase (AMID), EC 3.5.1.4
   4-Guanidinobutanamide + H2O => 4-Guanidinobutanoate + Ammonium  (cytosol)
   Genes: SEHA_RS02190 or SEHA_RS04090

13. amidase (AMID2), EC 3.5.1.4
   H2O + 2-Phenylacetamide => Ammonium + phenylacetate  (cytosol)
   Genes: SEHA_RS04090 or SEHA_RS02190

14. amidase (AMID4), EC 3.5.1.4
   Acetamide + H2O => Acetate + Ammonium  (cytosol)
   Genes: SEHA_RS04090 or SEHA_RS02190

15. amidase (AMID5), EC 3.5.1.4
   Acrylamide + H2O => acrylate + Ammonium  (cytosol)
   Genes: SEHA_RS02190 or SEHA_RS04090

16. Arginine deiminase (ARGDA), EC 3.5.3.6
   L-arginine + H2O => L-citrulline + Ammonium  (cytosol)
   Genes: (SEHA_RS23515 or WP_000410844.1) or (SEHA_RS23515 or WP_000410844.1)

17. arginine decarboxylase (ARGDC), EC 4.1.1.19
   L-arginine + H+ => agmatinium(2+) + CO2  (cytosol)
   Genes: SEHA_RS22440 or SEHA_RS16285 or (WP_000978689.1 or WP_001278580.1)

18. agmatinase (AGMT), EC 3.5.3.11
   agmatinium(2+) + H2O => Putrescine + Urea  (cytosol)
   Genes: SEHA_RS16240 or WP_000105550.1

19. Spermidine:putrescine 4-aminobutyltransferase (PSCNABT)
   Putrescine + Spermidine <=> trimethylenediaminium + Homospermidine  (cytosol)
   Genes: WP_000197216.1 or SEHA_RS21475

20. Putrescine:putrescine 4-aminobutyltransferase (ammonia-forming) (PTRCABT)
   2 Putrescine <=> Homospermidine + Ammonium  (cytosol)
   Genes: SEHA_RS21475 or WP_000197216.1

21. Putrescine Transaminase (PTRCTA), EC 2.6.1.29
   2-Oxoglutarate + Putrescine => 4-Aminobutanal + L-glutamate  (cytosol)
   Genes: SEHA_RS17145 or WP_000581216.1

22. Arginine racemase (ARGR)
   L-arginine <=> D-arginine  (cytosol)
   Genes: SEHA_RS20895 or SEHA_RS13095

23. Arginine succinyltransferase (AST), EC 2.3.1.109
   L-arginine + Succinyl-CoA => CoA + H+ + N2-Succinyl-L-arginine  (cytosol)
   Genes: SEHA_RS07400 or WP_001263889.1

24. Succinylarginine dihydrolase (SADH), EC 2.6.1.69
   2 H2O + 2 H+ + N2-Succinyl-L-arginine => CO2 + 2 Ammonium + N2-Succinyl-L-ornithine  (cytosol)
   Genes: (SEHA_RS07410 or WP_000123951.1) or (SEHA_RS23515 or WP_000410844.1)

25. Succinylornithine transaminase (SOTA), EC 2.6.1.81
   2-Oxoglutarate + N2-Succinyl-L-ornithine => L-glutamate + N2-Succinyl-L-glutamate 5-semialdehyde  (cytosol)
   Genes: SEHA_RS07395

26. Succinylglutamic semialdehyde dehydrogenase (SGSAD), EC 1.2.1.71
   H2O + NAD+ + N2-Succinyl-L-glutamate 5-semialdehyde => 2 H+ + NADH + N2-Succinyl-L-glutamate  (cytosol)
   Genes: SEHA_RS07405

27. Succinylglutamate desuccinylase (SGDS), EC 3.5.1.96
   H2O + N2-Succinyl-L-glutamate => L-glutamate + Succinate  (cytosol)
   Genes: (SEHA_RS07415 or WP_000368459.1) or (SEHA_RS07415 or WP_000368459.1)

28. Carbamate kinase (CBMKr), EC 2.7.2.2
   ATP + CO2 + Ammonium <=> ADP + Carbamoyl phosphate + 2 H+  (cytosol)
   Genes: SEHA_RS03595 or WP_000428751.1 or SEHA_RS23510 or WP_000855337.1

29. N-acetylornithine carbamoyltransferase (ACOCT), EC 2.1.3.9
   N(2)-acetyl-L-ornithine + Carbamoyl phosphate => N-Acetyl-L-citrulline + phosphate  (cytosol)
   Genes: WP_000593035.1 or WP_000087326.1 or SEHA_RS13595 or SEHA_RS16225 or WP_001103265.1 or WP_000098648.1

30. Creatinine iminohydrolase (CRTNIH)
   creatinine + H2O + H+ <=> N-Methylhydantoin + Ammonium  (cytosol)
   Genes: WP_001176284.1 or SEHA_RS09685

31. Diamine oxidase (DAMNO)
   1,5-Diaminopentane + H2O + O2 => 5-Aminopentanal + Hydrogen peroxide + Ammonium  (cytosol)
   Genes: WP_001094307.1

32. L-Erythro-4-Hydroxyglutamate:2-Oxoglutarate Aminotransferase (EHGLAT), EC 2.6.1.1
   2-Oxoglutarate + erythro-4-hydroxy-L-glutamate(1-) => 4-hydroxy-2-oxoglutarate(2-) + L-glutamate  (cytosol)
   Genes: SEHA_RS05760 or WP_000462653.1

33. 2-dehydro-3-deoxy-phosphogluconate aldolase (DDPGA), EC 4.1.2.14
   4-hydroxy-2-oxoglutarate(2-) <=> glyoxylate + Pyruvate  (cytosol)
   Genes: (SEHA_RS10560 and (SEHA_RS19860 or SEHA_RS23415 or SEHA_RS10560)) or (SEHA_RS23415 or SEHA_RS19860 or SEHA_RS10560)

34. gamma-glutamyl-gamma aminobutyric acid dehydrogenase (GGGABADr), EC 1.2.1.-
   gamma-glutamyl-gamma-butyraldehyde + H2O + NADP+ <=> gamma-glutamyl-gamma aminobutyric acid + 2 H+ + NADPH  (cytosol)
   Genes: SEHA_RS18710 or WP_001289138.1 or WP_000799940.1

35. Gamma-glutamyl-gamma aminobutyric acid dehydrogenase, NAD (GGGABARr), EC 1.2.1.-
   gamma-glutamyl-gamma-butyraldehyde + H2O + NAD+ <=> gamma-glutamyl-gamma aminobutyric acid + 2 H+ + NADH  (cytosol)
   Genes: WP_000799940.1 or SEHA_RS18710 or WP_001289138.1

36. S-Adenosyl-L-methionine:[myelin-basic-protein]-arginine N-omega methyltransferase (MBPAOMT)
   S-Adenosyl-L-methionine + [Myeline basic protein] L-arginine <=> S-Adenosyl-L-homocysteine + H+ + [Myeline basic protein] N(omega)-methyl-L-arginine  (cytosol)
   Genes: WP_000095956.1

37. N-Methylputrescine Hydrolase (MPH)
   H2O + N-methylputrescinium(2+) + O2 => 4-Methylaminobutanal + Hydrogen peroxide + Ammonium  (cytosol)
   Genes: WP_001094307.1

38. methylthioadenosine nucleosidase (MTAN), EC 3.2.2.16
   5-Methylthioadenosine + H2O => 5-Methylthio-D-ribose + Adenine  (cytosol)
   Genes: SEHA_RS01670 and SEHA_RS01670

39. L-ProlineNADP+ 5-oxidoreductase (P5CRyr), EC 1.5.1.2
   NADP+ + L-proline <=> 1-Pyrroline-5-carboxylate + 2 H+ + NADPH  (cytosol)
   Genes: SEHA_RS02865 or WP_000412193.1

40. L-ProlineNAD+ 5-Oxidoreductase (PRO1x), EC 1.5.1.2, 1.5.99.8
   NAD+ + L-proline => 1-Pyrroline-5-carboxylate + 2 H+ + NADH  (cytosol)
   Genes: SEHA_RS02865 or WP_000412193.1

41. Proline Dehydrogenase (PROD2), EC 1.5.-.-, 1.5.99.8
   FAD + L-proline => 1-Pyrroline-5-carboxylate + FADH2 + H+  (cytosol)
   Genes: SEHA_RS05510 or SEHA_RS06445

42. Proline dehydrogenase (trans-4-Hydroxy-L-proline) (PROD3), EC 1.5.99.8
   trans-4-hydroxy-L-proline + FAD <=> L-1-Pyrroline-3-hydroxy-5-carboxylate + FADH2 + H+  (cytosol)
   Genes: SEHA_RS05510 or SEHA_RS06445

43. Glutathionylspermidine amidase (GSPMDA), EC 3.5.1.78
   Glutathionylspermidine + H2O => Reduced glutathione + Spermidine  (cytosol)
   Genes: SEHA_RS16550

44. Glutathionylspermidine synthetase (GSPMDS), EC 6.3.1.8
   ATP + Reduced glutathione + Spermidine => ADP + Glutathionylspermidine + H+ + phosphate  (cytosol)
   Genes: WP_000442833.1 or SEHA_RS16550

45. Spermidine acetyltransferase (SPMDAT1), EC 2.3.1.57
   Acetyl-CoA + Spermidine => N(1)-acetylspermidinium(2+) + CoA + H+  (cytosol)
   Genes: SEHA_RS08605 or WP_000199997.1

46. Spermidine acetyltransferase (N8) (SPMDAT2), EC 2.3.1.57, 2.6.1.29
   Acetyl-CoA + Spermidine => CoA + H+ + N(8)-acetylspermidinium(2+)  (cytosol)
   Genes: WP_000199997.1 or SEHA_RS08605